bin_207 (David-Lee86/min-com-choc): L-idonate degradation
Organism: an organism or community that the file does not name
3 reactions and 6 genes.

- L-idonate + NAD(P)+ <-> 5-dehydro-D-gluconate + NAD(P)H + H+ in the cytosol. L-Idonate:NAD oxidoreductase, no gene assigned.
- D-gluconate + NAD(P)+ <-> 5-dehydro-D-gluconate + NAD(P)H + H+ in the cytosol. D-Gluconate:NAD+ 5-oxidoreductase, encoded by (bin_207_contig6_715898_716668_+) or (bin_207_contig7_14303_15070_-).
- ATP + D-gluconate -> H+ + D-gluconate 6-phosphate + ADP in the cytosol. ATP:D-Gluconate 6-phosphotransferase, encoded by (bin_207_contig6_137782_138522_+) or (bin_207_contig6_138519_139214_+) or (bin_207_contig6_139217_139459_+) or (bin_207_contig6_139456_139752_+).